Cardiolipin Biosynthesis CL(18:2(9Z,12Z)/20:2(11Z,14Z)/18:0/18:1(9Z)) (SMP0217965)

Organism: Homo sapiens
Category: Metabolite Pathway / Metabolic

Description:
Cardiolipin (CL) is an important component of the inner mitochondrial membrane where it constitutes about 20% of the total lipid composition. It is essential for the optimal function of numerous enzymes that are involved in mitochondrial energy metabolism (Wikipedia). Cardiolipin biosynthesis occurs mainly in the mitochondria, but there also exists an alternative synthesis route for CDP-diacylglycerol that takes place in the endoplasmic reticulum. This second route may supplement this pathway. All membrane-localized enzymes are coloured dark green in the image. First, dihydroxyacetone phosphate (or glycerone phosphate) from glycolysis is used by the cytosolic enzyme glycerol-3-phosphate dehydrogenase [NAD(+)] to synthesize sn-glycerol 3-phosphate. Second, the mitochondrial outer membrane enzyme glycerol-3-phosphate acyltransferase esterifies an acyl-group to the sn-1 position of sn-glycerol 3-phosphate to form 1-acyl-sn-glycerol 3-phosphate (lysophosphatidic acid or LPA). Third, the enzyme 1-acyl-sn-glycerol-3-phosphate acyltransferase converts LPA into phosphatidic acid (PA or 1,2-diacyl-sn-glycerol 3-phosphate) by esterifying an acyl-group to the sn-2 position of the glycerol backbone. PA is then transferred to the inner mitochondrial membrane to continue cardiolipin synthesis. Fourth, magnesium-dependent phosphatidate cytidylyltransferase catalyzes the conversion of PA into CDP-diacylglycerol. Fifth, CDP-diacylglycerol--glycerol-3-phosphate 3-phosphatidyltransferase synthesizes phosphatidylglycerophosphate (PGP). Sixth, phosphatidylglycerophosphatase and protein-tyrosine phosphatase dephosphorylates PGP to form phosphatidylglycerol (PG). Last, cardiolipin synthase catalyzes the synthesis of cardiolipin by transferring a phosphatidyl group from a second CDP-diacylglycerol to PG. It requires a divalent metal cation cofactor.

References:
PMID 16678169, PMID 21173190, PMID 22409430, PMID 18238778, PMID 16460752, PMID 24549054, PMID 7772607, PMID 14702039, PMID 17974005